One subsystem of filtered-Reactions.tbl (DriesClose/Validation-PaRMMoSaHN), a genome-scale metabolic model of an organism or community that the file does not name: 8 reactions and 5 genes.

reaction | equation | compartment | EC | gene rule | PMID
4-hydroxybutanoyl-CoA hydro-lyase | 4-Hydroxybutyryl-CoA → H2O + 3-Butenoyl-CoA | cytosol | 4.2.1.120 | NOEMGP_21965 | -
acyl-CoA oxidase (octadecanoyl-CoA), peroxisomal | H+ + O2 + strcoa → H2O2 + (2E)-Octadecenoyl-CoA | cytosol | 1.3.3.6 | NOEMGP_14465 | -
acyl-CoA oxidase (hexadecanoyl-CoA), peroxisomal | O2 + Palmitoyl-CoA → H2O2 + (2E)-Hexadecenoyl-CoA | cytosol | 1.3.3.6 | NOEMGP_14465 | -
acyl-CoA oxidase | O2 + Myristoyl-CoA → H2O2 + (2E)-Tetradecenoyl-CoA | cytosol | 1.3.3.6 | NOEMGP_14465 | -
acyl-CoA oxidase (dodecanoyl-CoA), peroxisomal | O2 + Lauroyl-CoA → H2O2 + (2E)-Dodecenoyl-CoA | cytosol | 1.3.3.6 | NOEMGP_14465 | -
acyl-CoA oxidase (decanoyl-CoA), peroxisomal | O2 + Decanoyl-CoA → H2O2 + (2E)-Decenoyl-CoA | cytosol | 1.3.3.6 | NOEMGP_14465 | -
succinate-semialdehyde:NADP+ oxidoreductase (CoA-acylating) | H+ + NADPH + Succinyl-CoA ⇌ NADP + CoA + 4-Oxobutanoate | cytosol | 1.2.1.76 | NOEMGP_11310 or NOEMGP_12045 or NOEMGP_12995 | -
4-hydroxybutanoyl-CoA dehydratase | 4-Hydroxybutyryl-CoA → H2O + Crotonyl-CoA | cytosol | 4.2.1.120 | NOEMGP_21965 | -

Genes: NOEMGP_21965, NOEMGP_14465, NOEMGP_11310, NOEMGP_12045, NOEMGP_12995

Subsystem: crotonyl-CoA/ethylmalonyl-CoA/hydroxybutyryl-CoA cycle (engineered)